A KEGG organism pathway
Organism: Methanobrevibacter sp. TLL-48-HuF1 (Prokaryotes > Archaea > Methanobacteriota > Methanobrevibacter)
Derived from the reference map by orthology, which does not show that the pathway is active here.

## Reaction sequence 1
1) Pyruvate => (S)-2-Acetolactate. (S)-2-Acetolactate + CO2 <=> 2 Pyruvate (R00226, EC 2.2.1.6). Catalysed by acetolactate synthase I/II/III large subunit: K4897_04000, K4897_05260; acetolactate synthase I/III small subunit: ilvN (K4897_05265).
2) (S)-2-Acetolactate <=> 3-Hydroxy-3-methyl-2-oxobutanoic acid (R05071, EC 1.1.1.86). Catalysed by ketol-acid reductoisomerase: ilvC (K4897_05275).
3) 3-Hydroxy-3-methyl-2-oxobutanoic acid => (R)-2,3-Dihydroxy-3-methylbutanoate. (R)-2,3-Dihydroxy-3-methylbutanoate + NADP+ <=> 3-Hydroxy-3-methyl-2-oxobutanoic acid + NADPH + H+ (R04440, EC 1.1.1.86). Catalysed by ketol-acid reductoisomerase: ilvC.
  Alternative to steps 2-3: (S)-2-Acetolactate => (R)-2,3-Dihydroxy-3-methylbutanoate. (R)-2,3-Dihydroxy-3-methylbutanoate + NADP+ <=> (S)-2-Acetolactate + NADPH + H+ (R04439, EC 1.1.1.86). Catalysed by ketol-acid reductoisomerase: ilvC.
4) (R)-2,3-Dihydroxy-3-methylbutanoate => 3-Methyl-2-oxobutanoic acid. (R)-2,3-Dihydroxy-3-methylbutanoate <=> 3-Methyl-2-oxobutanoic acid + H2O (R04441, EC 4.2.1.9). Catalysed by dihydroxy-acid dehydratase: ilvD (K4897_05165).
5) 3-Methyl-2-oxobutanoic acid <=> L-Valine. L-Valine + 2-Oxoglutarate <=> 3-Methyl-2-oxobutanoic acid + L-Glutamate (R01214, EC 2.6.1.42). Catalysed by branched-chain amino acid aminotransferase: K4897_05385.
6) New starting compound: 2-Oxobutanoate => (S)-2-Aceto-2-hydroxybutanoate. Pyruvate + 2-Oxobutanoate <=> (S)-2-Aceto-2-hydroxybutanoate + CO2 (R08648, EC 2.2.1.6). Catalysed by acetolactate synthase I/II/III large subunit: K4897_04000, K4897_05260; acetolactate synthase I/III small subunit: ilvN.
7) (S)-2-Aceto-2-hydroxybutanoate <=> (R)-3-Hydroxy-3-methyl-2-oxopentanoate (R05069, EC 1.1.1.86). Catalysed by ketol-acid reductoisomerase: ilvC.
8) (R)-3-Hydroxy-3-methyl-2-oxopentanoate => (R)-2,3-Dihydroxy-3-methylpentanoate. (R)-2,3-Dihydroxy-3-methylpentanoate + NADP+ <=> (R)-3-Hydroxy-3-methyl-2-oxopentanoate + NADPH + H+ (R05068, EC 1.1.1.86). Catalysed by ketol-acid reductoisomerase: ilvC.
9) (R)-2,3-Dihydroxy-3-methylpentanoate => (S)-3-Methyl-2-oxopentanoic acid. (R)-2,3-Dihydroxy-3-methylpentanoate <=> (S)-3-Methyl-2-oxopentanoic acid + H2O (R05070, EC 4.2.1.9). Catalysed by dihydroxy-acid dehydratase: ilvD.
10) (S)-3-Methyl-2-oxopentanoic acid <=> L-Isoleucine. L-Isoleucine + 2-Oxoglutarate <=> (S)-3-Methyl-2-oxopentanoic acid + L-Glutamate (R02199, EC 2.6.1.42). Catalysed by branched-chain amino acid aminotransferase: K4897_05385.

## Reaction sequence 2
1) L-Aspartate => 4-Phospho-L-aspartate. ATP + L-Aspartate <=> ADP + 4-Phospho-L-aspartate (R00480, EC 2.7.2.4). Catalysed by aspartate kinase: K4897_07335.
2) 4-Phospho-L-aspartate => L-Aspartate 4-semialdehyde. L-Aspartate 4-semialdehyde + Orthophosphate + NADP+ <=> 4-Phospho-L-aspartate + NADPH + H+ (R02291, EC 1.2.1.11). Catalysed by aspartate-semialdehyde dehydrogenase: asd (K4897_07350).
3) L-Aspartate 4-semialdehyde => (2S,4S)-4-Hydroxy-2,3,4,5-tetrahydrodipicolinate. L-Aspartate 4-semialdehyde + Pyruvate <=> (2S,4S)-4-Hydroxy-2,3,4,5-tetrahydrodipicolinate + H2O (R10147, EC 4.3.3.7). Catalysed by 4-hydroxy-tetrahydrodipicolinate synthase: dapA (K4897_07340).
4) (2S,4S)-4-Hydroxy-2,3,4,5-tetrahydrodipicolinate => 2,3,4,5-Tetrahydrodipicolinate. 2,3,4,5-Tetrahydrodipicolinate + NAD+ + H2O <=> (2S,4S)-4-Hydroxy-2,3,4,5-tetrahydrodipicolinate + NADH + H+ (R04198, EC 1.17.1.8). Catalysed by 4-hydroxy-tetrahydrodipicolinate reductase: dapB (K4897_07345). Alternatively: 2,3,4,5-Tetrahydrodipicolinate + NADP+ + H2O <=> (2S,4S)-4-Hydroxy-2,3,4,5-tetrahydrodipicolinate + NADPH + H+ (R04199, EC 1.17.1.8). Catalysed by 4-hydroxy-tetrahydrodipicolinate reductase: dapB.
5) 2,3,4,5-Tetrahydrodipicolinate => LL-2,6-Diaminoheptanedioate. LL-2,6-Diaminoheptanedioate + 2-Oxoglutarate <=> 2,3,4,5-Tetrahydrodipicolinate + L-Glutamate + H2O (R07613, EC 2.6.1.83). Catalysed by LL-diaminopimelate aminotransferase: K4897_08100.
6) LL-2,6-Diaminoheptanedioate <=> meso-2,6-Diaminoheptanedioate (R02735, EC 5.1.1.7). Catalysed by diaminopimelate epimerase: dapF (K4897_04450).
7) meso-2,6-Diaminoheptanedioate => L-Lysine. meso-2,6-Diaminoheptanedioate <=> L-Lysine + CO2 (R00451, EC 4.1.1.20). Catalysed by diaminopimelate decarboxylase: lysA (K4897_04455).

## Reaction sequence 3
1) L-Glutamate => N-Acetyl-L-glutamate. Acetyl-CoA + L-Glutamate <=> CoA + N-Acetyl-L-glutamate (R00259, EC 2.3.1.1). Catalysed by glutamate N-acetyltransferase / amino-acid N-acetyltransferase: argJ (K4897_02415).
2) N-Acetyl-L-glutamate => N-Acetyl-L-glutamate 5-phosphate. ATP + N-Acetyl-L-glutamate <=> ADP + N-Acetyl-L-glutamate 5-phosphate (R02649, EC 2.7.2.8). Catalysed by acetylglutamate kinase: argB (K4897_02390).
3) N-Acetyl-L-glutamate 5-phosphate => N-Acetyl-L-glutamate 5-semialdehyde. N-Acetyl-L-glutamate 5-semialdehyde + Orthophosphate + NADP+ <=> N-Acetyl-L-glutamate 5-phosphate + NADPH + H+ (R03443, EC 1.2.1.38). Catalysed by N-acetyl-gamma-glutamyl-phosphate reductase: argC (K4897_07180).
4) N-Acetyl-L-glutamate 5-semialdehyde => N-Acetylornithine. N-Acetylornithine + 2-Oxoglutarate <=> N-Acetyl-L-glutamate 5-semialdehyde + L-Glutamate (R02283, EC 2.6.1.11). Catalysed by acetylornithine/N-succinyldiaminopimelate aminotransferase: K4897_04470.
5) N-Acetylornithine => L-Ornithine. N-Acetylornithine + L-Glutamate <=> L-Ornithine + N-Acetyl-L-glutamate (R02282, EC 2.3.1.35). Catalysed by glutamate N-acetyltransferase / amino-acid N-acetyltransferase: argJ.

## Reaction sequence 4
1) Pyruvate => (R)-2-Methylmalate. Acetyl-CoA + Pyruvate + H2O <=> (R)-2-Methylmalate + CoA (R07399, EC 2.3.3.21). Catalysed by (R)-citramalate synthase: K4897_02245.
2) (R)-2-Methylmalate => 2-Methylmaleate. (R)-2-Methylmalate <=> 2-Methylmaleate + H2O (R03896, EC 4.2.1.35). Catalysed by 3-isopropylmalate/(R)-2-methylmalate dehydratase large subunit: K4897_04820; 3-isopropylmalate/(R)-2-methylmalate dehydratase small subunit: K4897_04825.
3) 2-Methylmaleate => D-erythro-3-Methylmalate. 2-Methylmaleate + H2O <=> D-erythro-3-Methylmalate (R03898, EC 4.2.1.35). Catalysed by 3-isopropylmalate/(R)-2-methylmalate dehydratase large subunit: K4897_04820; 3-isopropylmalate/(R)-2-methylmalate dehydratase small subunit: K4897_04825.
4) D-erythro-3-Methylmalate => 2-Oxobutanoate. 2-Oxobutanoate + CO2 + NADH + H+ <=> D-erythro-3-Methylmalate + NAD+ (R00994, EC 1.1.1.85). Catalysed by 3-isopropylmalate dehydrogenase: K4897_04830.

## Reaction sequence 5
1) D-Fructose 6-phosphate <=> D-arabino-Hex-3-ulose 6-phosphate. D-arabino-Hex-3-ulose 6-phosphate <=> D-Fructose 6-phosphate (R05339, EC 5.3.1.27). Catalysed by 6-phospho-3-hexuloisomerase: hxlB (K4897_04350).
2) D-arabino-Hex-3-ulose 6-phosphate <=> D-Ribulose 5-phosphate. D-Ribulose 5-phosphate + Formaldehyde <=> D-arabino-Hex-3-ulose 6-phosphate (R05338, EC 4.1.2.43). Catalysed by 3-hexulose-6-phosphate synthase: K4897_02645; bifunctional enzyme Fae/Hps: K4897_05320.
3) D-Ribulose 5-phosphate <=> D-Ribose 5-phosphate. D-Ribose 5-phosphate <=> D-Ribulose 5-phosphate (R01056, EC 5.3.1.6). Catalysed by ribose 5-phosphate isomerase A: rpiA (K4897_01915).

## Reaction sequence 6
1) Carbamoyl phosphate + L-Ornithine => L-Citrulline. Carbamoyl phosphate + L-Ornithine <=> Orthophosphate + L-Citrulline (R01398, EC 2.1.3.3). Catalysed by ornithine carbamoyltransferase: argF (K4897_05255).
2) L-Citrulline + L-Aspartate => N-(L-Arginino)succinate. ATP + L-Citrulline + L-Aspartate <=> AMP + Diphosphate + N-(L-Arginino)succinate (R01954, EC 6.3.4.5). Catalysed by argininosuccinate synthase: K4897_06040.
3) N-(L-Arginino)succinate => L-Arginine + Fumarate. N-(L-Arginino)succinate <=> Fumarate + L-Arginine (R01086, EC 4.3.2.1). Catalysed by argininosuccinate lyase: argH (K4897_01420).

## Reaction sequence 7
1) L-Serine => O-Acetyl-L-serine. L-Serine + Acetyl-CoA <=> O-Acetyl-L-serine + CoA (R00586, EC 2.3.1.30). Catalysed by serine O-acetyltransferase: cysE (K4897_01845).
2) O-Acetyl-L-serine + Hydrogen sulfide => L-Cysteine. O-Acetyl-L-serine + Hydrogen sulfide <=> L-Cysteine + Acetate (R00897, EC 2.5.1.47). Catalysed by cysteine synthase: cysK (K4897_01850).

## Reaction sequence 8 (genes listed for only part of it)
1) 5-Phospho-alpha-D-ribose 1-diphosphate => 1-(5-Phospho-D-ribosyl)-ATP. 1-(5-Phospho-D-ribosyl)-ATP + Diphosphate <=> ATP + 5-Phospho-alpha-D-ribose 1-diphosphate (R01071, EC 2.4.2.17). Catalysed by ATP phosphoribosyltransferase: hisG (K4897_05030).
2) 1-(5-Phospho-D-ribosyl)-ATP => Phosphoribosyl-AMP. 1-(5-Phospho-D-ribosyl)-ATP + H2O <=> Phosphoribosyl-AMP + Diphosphate (R04035, EC 3.6.1.31). Catalysed by phosphoribosyl-ATP pyrophosphohydrolase: K4897_05925.
3) Phosphoribosyl-AMP => 5-(5-Phospho-D-ribosylaminoformimino)-1-(5-phosphoribosyl)-imidazole-4-carboxamide. Phosphoribosyl-AMP + H2O <=> 5-(5-Phospho-D-ribosylaminoformimino)-1-(5-phosphoribosyl)-imidazole-4-carboxamide (R04037, EC 3.5.4.19). Catalysed by phosphoribosyl-AMP cyclohydrolase: hisI (K4897_05480).
4) 5-(5-Phospho-D-ribosylaminoformimino)-1-(5-phosphoribosyl)-imidazole-4-carboxamide <=> N-(5'-Phospho-D-1'-ribulosylformimino)-5-amino-1-(5''-phospho-D-ribosyl)-4-imidazolecarboxamide (R04640, EC 5.3.1.16). Catalysed by phosphoribosylformimino-5-aminoimidazole carboxamide ribotide isomerase: K4897_07190, K4897_09060.
5) N-(5'-Phospho-D-1'-ribulosylformimino)-5-amino-1-(5''-phospho-D-ribosyl)-4-imidazolecarboxamide => D-erythro-1-(Imidazol-4-yl)glycerol 3-phosphate. N-(5'-Phospho-D-1'-ribulosylformimino)-5-amino-1-(5''-phospho-D-ribosyl)-4-imidazolecarboxamide + L-Glutamine <=> D-erythro-1-(Imidazol-4-yl)glycerol 3-phosphate + 1-(5'-Phosphoribosyl)-5-amino-4-imidazolecarboxamide + L-Glutamate (R04558, EC 4.3.2.10). Catalysed by imidazole glycerol-phosphate synthase subunit HisF: hisF (K4897_04495); imidazole glycerol-phosphate synthase subunit HisH: hisH (K4897_05600).
6) D-erythro-1-(Imidazol-4-yl)glycerol 3-phosphate => 3-(Imidazol-4-yl)-2-oxopropyl phosphate. D-erythro-1-(Imidazol-4-yl)glycerol 3-phosphate <=> 3-(Imidazol-4-yl)-2-oxopropyl phosphate + H2O (R03457, EC 4.2.1.19). Catalysed by imidazoleglycerol-phosphate dehydratase: hisB (K4897_05360).
7) 3-(Imidazol-4-yl)-2-oxopropyl phosphate => L-Histidinol phosphate. L-Histidinol phosphate + 2-Oxoglutarate <=> 3-(Imidazol-4-yl)-2-oxopropyl phosphate + L-Glutamate (R03243, EC 2.6.1.9). Catalysed by histidinol-phosphate aminotransferase: hisC (K4897_03845).
8) L-Histidinol phosphate => L-Histidinol. Reaction R03013. No gene is listed for this step.
9) L-Histidinol => L-Histidinal. L-Histidinol + NAD+ <=> L-Histidinal + NADH + H+ (R03012, EC 1.1.1.23). Catalysed by histidinol dehydrogenase: hisD (K4897_05160).
10) L-Histidinal => L-Histidine. L-Histidinal + H2O + NAD+ <=> L-Histidine + NADH + H+ (R01163, EC 1.1.1.23). Catalysed by histidinol dehydrogenase: hisD.

## Reaction sequence 9 (genes listed for only part of it)
1) L-Aspartate => 4-Phospho-L-aspartate. Reaction R00480 (K4897_07335), as in step 1 of reaction sequence 2.
2) 4-Phospho-L-aspartate => L-Aspartate 4-semialdehyde. Reaction R02291 (asd), as in step 2 of reaction sequence 2.
3) L-Aspartate 4-semialdehyde => L-Homoserine. L-Homoserine + NAD+ <=> L-Aspartate 4-semialdehyde + NADH + H+ (R01773, EC 1.1.1.3). Catalysed by homoserine dehydrogenase: K4897_01220. Alternatively: L-Homoserine + NADP+ <=> L-Aspartate 4-semialdehyde + NADPH + H+ (R01775, EC 1.1.1.3). Catalysed by homoserine dehydrogenase: K4897_01220.
4) L-Homoserine => O-Succinyl-L-homoserine. Succinyl-CoA + L-Homoserine <=> CoA + O-Succinyl-L-homoserine (R01777, EC 2.3.1.46). Catalysed by homoserine O-acetyltransferase/O-succinyltransferase: K4897_01325, K4897_02990.
5) O-Succinyl-L-homoserine => L-Cystathionine. Reaction R03260. No gene is listed for this step.
6) From the product of step 3: L-Homoserine => O-Phospho-L-homoserine. Reaction R01771. No gene is listed for this step.
7) O-Phospho-L-homoserine => L-Cystathionine. Reaction R13363. No gene is listed for this step.
8) L-Cystathionine => L-Homocysteine. L-Cystathionine + H2O <=> L-Homocysteine + Ammonia + Pyruvate (R01286, EC 4.4.1.13). Catalysed by cysteine-S-conjugate beta-lyase: K4897_00625.
9) L-Homocysteine => L-Methionine. 5-Methyltetrahydropteroyltri-L-glutamate + L-Homocysteine <=> Tetrahydropteroyltri-L-glutamate + L-Methionine (R04405, EC 2.1.1.14). Catalysed by 5-methyltetrahydropteroyltriglutamate--homocysteine methyltransferase: K4897_00930.

## Reaction sequence 10 (genes listed for only part of it)
1) Glycerone phosphate <=> D-Glyceraldehyde 3-phosphate. D-Glyceraldehyde 3-phosphate <=> Glycerone phosphate (R01015, EC 5.3.1.1). Catalysed by triosephosphate isomerase (TIM): tpiA (K4897_06880).
2) D-Glyceraldehyde 3-phosphate <=> 3-Phospho-D-glyceroyl phosphate. D-Glyceraldehyde 3-phosphate + Orthophosphate + NAD+ <=> 3-Phospho-D-glyceroyl phosphate + NADH + H+ (R01061, EC 1.2.1.59). Catalysed by glyceraldehyde-3-phosphate dehydrogenase (NAD(P)+) (phosphorylating): K4897_06665. Alternatively: D-Glyceraldehyde 3-phosphate + Orthophosphate + NADP+ <=> 3-Phospho-D-glyceroyl phosphate + NADPH + H+ (R01063, EC 1.2.1.59). Catalysed by glyceraldehyde-3-phosphate dehydrogenase (NAD(P)+) (phosphorylating): K4897_06665.
3) 3-Phospho-D-glyceroyl phosphate <=> 3-Phospho-D-glycerate. ATP + 3-Phospho-D-glycerate <=> ADP + 3-Phospho-D-glyceroyl phosphate (R01512, EC 2.7.2.3). Catalysed by phosphoglycerate kinase: K4897_06885.
4) 3-Phospho-D-glycerate <=> 2-Phospho-D-glycerate. 2-Phospho-D-glycerate <=> 3-Phospho-D-glycerate (R01518, EC 5.4.2.12). Catalysed by 2,3-bisphosphoglycerate-independent phosphoglycerate mutase: K4897_01215, K4897_03865.
5) 2-Phospho-D-glycerate <=> Phosphoenolpyruvate. 2-Phospho-D-glycerate <=> Phosphoenolpyruvate + H2O (R00658, EC 4.2.1.11). Catalysed by enolase 1/2/3: eno (K4897_08000).
6) Phosphoenolpyruvate => Pyruvate. Reaction R00200. No gene is listed for this step.

## Reaction sequence 11 (genes listed for only part of it)
1) Phosphoenolpyruvate + D-Erythrose 4-phosphate => 2-Dehydro-3-deoxy-D-arabino-heptonate 7-phosphate. Reaction R01826. No gene is listed for this step.
2) 2-Dehydro-3-deoxy-D-arabino-heptonate 7-phosphate => 3-Dehydroquinate. Reaction R03083. No gene is listed for this step.
3) 3-Dehydroquinate => 3-Dehydroshikimate. 3-Dehydroquinate <=> 3-Dehydroshikimate + H2O (R03084, EC 4.2.1.10). Catalysed by 3-dehydroquinate dehydratase I: aroD (K4897_01620).
4) 3-Dehydroshikimate => Shikimate. Shikimate + NADP+ <=> 3-Dehydroshikimate + NADPH + H+ (R02413, EC 1.1.1.25). Catalysed by shikimate dehydrogenase: aroE (K4897_05495).
5) Shikimate => Shikimate 3-phosphate. ATP + Shikimate <=> ADP + Shikimate 3-phosphate (R02412, EC 2.7.1.71). Catalysed by shikimate kinase: K4897_07320.
6) Shikimate 3-phosphate => 5-O-(1-Carboxyvinyl)-3-phosphoshikimate. Phosphoenolpyruvate + Shikimate 3-phosphate <=> Orthophosphate + 5-O-(1-Carboxyvinyl)-3-phosphoshikimate (R03460, EC 2.5.1.19). Catalysed by 3-phosphoshikimate 1-carboxyvinyltransferase: aroA (K4897_01860).
7) 5-O-(1-Carboxyvinyl)-3-phosphoshikimate => Chorismate. 5-O-(1-Carboxyvinyl)-3-phosphoshikimate <=> Chorismate + Orthophosphate (R01714, EC 4.2.3.5). Catalysed by chorismate synthase: aroC (K4897_08220).

## Reaction sequence 12 (genes listed for only part of it)
1) Chorismate => Anthranilate. Chorismate + Ammonia <=> Anthranilate + Pyruvate + H2O (R00985, EC 4.1.3.27). Catalysed by anthranilate synthase component I: trpE (K4897_05685); anthranilate synthase component II: K4897_05690. Alternatively: Chorismate + L-Glutamine <=> Anthranilate + Pyruvate + L-Glutamate (R00986, EC 4.1.3.27). Catalysed by anthranilate synthase component I: trpE; anthranilate synthase component II: K4897_05690.
2) Anthranilate => N-(5-Phospho-D-ribosyl)anthranilate. N-(5-Phospho-D-ribosyl)anthranilate + Diphosphate <=> Anthranilate + 5-Phospho-alpha-D-ribose 1-diphosphate (R01073, EC 2.4.2.18). Catalysed by anthranilate phosphoribosyltransferase: trpD (K4897_05695).
3) N-(5-Phospho-D-ribosyl)anthranilate => 1-(2-Carboxyphenylamino)-1-deoxy-D-ribulose 5-phosphate. Reaction R03509. No gene is listed for this step.
4) 1-(2-Carboxyphenylamino)-1-deoxy-D-ribulose 5-phosphate => Indoleglycerol phosphate. 1-(2-Carboxyphenylamino)-1-deoxy-D-ribulose 5-phosphate <=> Indoleglycerol phosphate + CO2 + H2O (R03508, EC 4.1.1.48). Catalysed by indole-3-glycerol phosphate synthase: trpC (K4897_05700).
5) Indoleglycerol phosphate => L-Tryptophan. L-Serine + Indoleglycerol phosphate <=> L-Tryptophan + D-Glyceraldehyde 3-phosphate + H2O (R02722, EC 4.2.1.20). Catalysed by tryptophan synthase alpha chain: trpA (K4897_05710); tryptophan synthase beta chain: trpB (K4897_05705); tryptophan synthase beta chain: K4897_05130.

## Reaction sequence 13
1) Chorismate <=> Prephenate (R01715, EC 5.4.99.5). Catalysed by chorismate mutase: K4897_07325.
2) Prephenate => Phenylpyruvate. Prephenate <=> Phenylpyruvate + H2O + CO2 (R01373, EC 4.2.1.51). Catalysed by prephenate dehydratase: pheA (K4897_06205).
3) Phenylpyruvate => L-Phenylalanine. L-Phenylalanine + 2-Oxoglutarate <=> Phenylpyruvate + L-Glutamate (R00694, EC 2.6.1.1, 2.6.1.9). Catalysed by aspartate aminotransferase: K4897_07565; histidinol-phosphate aminotransferase: hisC.

## Reaction sequence 14
1) Chorismate => Prephenate. Reaction R01715 (K4897_07325), as in step 1 of reaction sequence 13.
2) Prephenate => 3-(4-Hydroxyphenyl)pyruvate. Prephenate + NAD+ <=> 3-(4-Hydroxyphenyl)pyruvate + CO2 + NADH + H+ (R01728, EC 1.3.1.12). Catalysed by prephenate dehydrogenase: K4897_03775.
3) 3-(4-Hydroxyphenyl)pyruvate => L-Tyrosine. L-Tyrosine + 2-Oxoglutarate <=> 3-(4-Hydroxyphenyl)pyruvate + L-Glutamate (R00734, EC 2.6.1.1, 2.6.1.9). Catalysed by aspartate aminotransferase: K4897_07565; histidinol-phosphate aminotransferase: hisC.

## Reaction sequence 15 (genes listed for only part of it)
1) 3-Phospho-D-glycerate <=> 3-Phosphonooxypyruvate. 3-Phospho-D-glycerate + NAD+ <=> 3-Phosphonooxypyruvate + NADH + H+ (R01513, EC 1.1.1.95). Catalysed by D-3-phosphoglycerate dehydrogenase / 2-oxoglutarate reductase: serA (K4897_02805).
2) 3-Phosphonooxypyruvate <=> O-Phospho-L-serine. Reaction R04173. No gene is listed for this step.
3) O-Phospho-L-serine => L-Serine. O-Phospho-L-serine + H2O <=> L-Serine + Orthophosphate (R00582, EC 3.1.3.3). Catalysed by phosphoserine phosphatase: serB (K4897_04140).

## Further reactions
  N-Succinyl-2-L-amino-6-oxoheptanedioate => N-Succinyl-LL-2,6-diaminoheptanedioate. N-Succinyl-LL-2,6-diaminoheptanedioate + 2-Oxoglutarate <=> N-Succinyl-2-L-amino-6-oxoheptanedioate + L-Glutamate (R04475, EC 2.6.1.17). Catalysed by acetylornithine/N-succinyldiaminopimelate aminotransferase: K4897_04470.
  L-Methionine => S-Adenosyl-L-methionine. Orthophosphate + Diphosphate + S-Adenosyl-L-methionine <=> ATP + L-Methionine + H2O (R00177, EC 2.5.1.6). Catalysed by S-adenosylmethionine synthetase: K4897_04625.
  2-Oxoglutarate + Acetyl-CoA => (R)-2-Hydroxybutane-1,2,4-tricarboxylate. Acetyl-CoA + H2O + 2-Oxoglutarate <=> (R)-2-Hydroxybutane-1,2,4-tricarboxylate + CoA (R00271, EC 2.3.3.14). Catalysed by methanogen homocitrate synthase: K4897_04155.
  (R)-2-Hydroxybutane-1,2,4-tricarboxylate => (Z)-But-1-ene-1,2,4-tricarboxylate. (R)-2-Hydroxybutane-1,2,4-tricarboxylate <=> (Z)-But-1-ene-1,2,4-tricarboxylate + H2O (R03444, EC 4.2.1.114). Catalysed by methanogen homoaconitase large subunit: K4897_04160; methanogen homoaconitase small subunit: K4897_07245.
  (Z)-But-1-ene-1,2,4-tricarboxylate => Homoisocitrate. Homoisocitrate <=> (Z)-But-1-ene-1,2,4-tricarboxylate + H2O (R04371, EC 4.2.1.114). Catalysed by methanogen homoaconitase large subunit: K4897_04160; methanogen homoaconitase small subunit: K4897_07245.
  (R)-2-Hydroxybutane-1,2,4-tricarboxylate <=> Homoisocitrate (R09720, EC 4.2.1.114). Catalysed by methanogen homoaconitase large subunit: K4897_04160; methanogen homoaconitase small subunit: K4897_07245.
  Homoisocitrate => 2-Oxoadipate. Homoisocitrate + NAD+ <=> 2-Oxoadipate + CO2 + NADH + H+ (R01934, EC 1.1.1.87). Catalysed by methanogen homoisocitrate dehydrogenase: K4897_02380.
  O-Phospho-L-homoserine => L-Threonine. O-Phospho-L-homoserine + H2O <=> L-Threonine + Orthophosphate (R01466, EC 4.2.3.1). Catalysed by threonine synthase: thrC (K4897_01525).
  D-Fructose 1,6-bisphosphate <=> D-Glyceraldehyde 3-phosphate. D-Fructose 1,6-bisphosphate <=> Glycerone phosphate + D-Glyceraldehyde 3-phosphate (R01068, EC 4.1.2.13). Catalysed by fructose 1,6-bisphosphate aldolase/phosphatase: K4897_03640; fructose-bisphosphate aldolase / 2-amino-3,7-dideoxy-D-threo-hept-6-ulosonate synthase: K4897_00700.
  (S)-1-Pyrroline-5-carboxylate => L-Proline. L-Proline + NADP+ <=> (S)-1-Pyrroline-5-carboxylate + NADPH + H+ (R01251, EC 1.5.1.2). Catalysed by pyrroline-5-carboxylate reductase: K4897_00865.
  L-Arogenate => L-Phenylalanine. L-Arogenate <=> L-Phenylalanine + H2O + CO2 (R00691, EC 4.2.1.51). Catalysed by prephenate dehydratase: pheA.
  D-Ribose 5-phosphate => 5-Phospho-alpha-D-ribose 1-diphosphate. ATP + D-Ribose 5-phosphate <=> AMP + 5-Phospho-alpha-D-ribose 1-diphosphate (R01049, EC 2.7.6.1). Catalysed by ribose-phosphate pyrophosphokinase: K4897_08760.
  Pyruvate => Oxaloacetate. ATP + Pyruvate + HCO3- <=> ADP + Orthophosphate + Oxaloacetate (R00344, EC 6.4.1.1). Catalysed by pyruvate carboxylase subunit A: K4897_07685; pyruvate carboxylase subunit B: oadA (K4897_06780).
  3-Methyl-2-oxobutanoic acid => alpha-Isopropylmalate. alpha-Isopropylmalate + CoA <=> Acetyl-CoA + 3-Methyl-2-oxobutanoic acid + H2O (R01213, EC 2.3.3.13). Catalysed by 2-isopropylmalate synthase: K4897_05110.
  alpha-Isopropylmalate => (2R,3S)-3-Isopropylmalate. (2R,3S)-3-Isopropylmalate <=> alpha-Isopropylmalate (R10170, EC 4.2.1.33). Catalysed by 3-isopropylmalate/(R)-2-methylmalate dehydratase large subunit: K4897_04820; 3-isopropylmalate/(R)-2-methylmalate dehydratase small subunit: K4897_04825.
  (2R,3S)-3-Isopropylmalate => 4-Methyl-2-oxopentanoate. (2R,3S)-3-Isopropylmalate + NAD+ <=> 4-Methyl-2-oxopentanoate + CO2 + NADH + H+ (R10052, EC 1.1.1.85). Catalysed by 3-isopropylmalate dehydrogenase: K4897_04830.
  L-Aspartate <=> Oxaloacetate. L-Aspartate + 2-Oxoglutarate <=> Oxaloacetate + L-Glutamate (R00355, EC 2.6.1.1). Catalysed by aspartate aminotransferase: K4897_07565.
  L-Aspartate => L-Asparagine. ATP + L-Aspartate + L-Glutamine + H2O <=> AMP + Diphosphate + L-Asparagine + L-Glutamate (R00578, EC 6.3.5.4). Catalysed by asparagine synthase (glutamine-hydrolysing): K4897_01240.
  L-Glutamate => L-Glutamine. ATP + L-Glutamate + Ammonia <=> ADP + Orthophosphate + L-Glutamine (R00253, EC 6.3.1.2). Catalysed by glutamine synthetase: glnA (K4897_04200).
  Glycine <=> L-Serine. 5,10-Methylenetetrahydrofolate + Glycine + H2O <=> Tetrahydrofolate + L-Serine (R00945, EC 2.1.2.1). Catalysed by glycine hydroxymethyltransferase: K4897_04640.
  (S)-1-Pyrroline-5-carboxylate => L-Proline. L-Proline + NAD+ <=> (S)-1-Pyrroline-5-carboxylate + NADH + H+ (R01248, EC 1.5.1.2). Catalysed by pyrroline-5-carboxylate reductase: K4897_00865.
  O-Phospho-L-serine => L-Cysteine. O-Phospho-L-serine + Hydrogen sulfide <=> L-Cysteine + Orthophosphate (R07274, EC 2.5.1.47). Catalysed by cysteine synthase: cysK.
  L-Histidinol => L-Histidine. L-Histidinol + 2 NAD+ + H2O <=> L-Histidine + 2 NADH + 2 H+ (R01158, EC 1.1.1.23). Catalysed by histidinol dehydrogenase: hisD.
  L-Leucine <=> 4-Methyl-2-oxopentanoate. L-Leucine + 2-Oxoglutarate <=> 4-Methyl-2-oxopentanoate + L-Glutamate (R01090, EC 2.6.1.42). Catalysed by branched-chain amino acid aminotransferase: K4897_05385.

This pathway is Biosynthesis of amino acids - Methanobrevibacter sp. TLL-48-HuF1.
KEGG pathway metv01230
Class: Pathway map

## Modules complete in this genome
  Lysine biosynthesis, DAP aminotransferase pathway, aspartate => lysine (M00527)
  Valine/isoleucine biosynthesis, pyruvate => valine / 2-oxobutanoate => isoleucine (M00019)
  Cysteine biosynthesis, serine => cysteine (M00021)
  Ornithine biosynthesis, glutamate => ornithine (M00028)
  PRPP biosynthesis, ribose-5P => PRPP (M00005)
  Isoleucine biosynthesis, pyruvate => 2-oxobutanoate (M00535)
  2-Oxocarboxylic acid chain extension, 2-oxoglutarate => 2-oxoadipate => 2-oxopimelate => 2-oxosuberate (M00608)
  Pentose phosphate pathway, archaea, fructose-6P => ribose-5P (M00580)
  Leucine biosynthesis, 2-oxoisovalerate => 2-oxoisocaproate (M00432)
  Arginine biosynthesis, ornithine => arginine (M00844)
